One subsystem of SRR9222438.asm1 (Gibbons-Lab/2021_microbiome_course_data), a genome-scale metabolic model of an organism or community that the file does not name: 27 reactions and 30 genes.
The model file names no subsystems; reactions are grouped by the subsystem or pathway that their identifiers have in BiGG, VMH, KEGG or MetaCyc, so a group may be only a fragment of its pathway.

1. ATP synthase (four protons for one ATP) (periplasm), EC 3.6.3.14
   ADP [cytosol] + 4 H+ [periplasm] + Phosphate [cytosol] <-> ATP [cytosol] + H2O [cytosol] + 3 H+ [cytosol]
   Genes: k141_13_29 and k141_13_32 and k141_13_33 and k141_13_34
   MetaNetX MNXR96136

2. Calcium transport via ABC system, EC 3.6.3.8
   ATP [cytosol] + Calcium [extracellular space] + H2O [cytosol] -> ADP [cytosol] + Calcium [cytosol] + H+ [cytosol] + Phosphate [cytosol]
   Genes: k141_21_7 or k141_37_245
   Rhea 18105, 18106; MetaNetX MNXR96434

3. Cytochrome c oxidase aa3  2 protons1 electron    periplasm
   2 Ferrocytochrome c C42H53FeN8O6S2 [cytosol] + 2 H+ [cytosol] + 0.5 O2 [cytosol] -> 2 Ferricytochrome c C42H52FeN8O6S2 [cytosol] + H2O [cytosol] + 2 H+ [periplasm]

4. Glycerol-3-phosphate dehydrogenase (ubiquinone-8)
   Glycerol 3-phosphate + Ubiquinone-8 -> Dihydroxyacetone phosphate + Ubiquinol-8  (cytosol)
   Genes: k141_47_182
   Rhea 28751, 28752; MetaNetX MNXR99880

5. Glycerol-3-phosphate dehydrogenase (demethylmenaquinone-8), EC 1.1.99.5
   2-Demethylmenaquinone 8 + Glycerol 3-phosphate -> 2-Demethylmenaquinol 8 + Dihydroxyacetone phosphate  (cytosol)
   Genes: k141_47_182
   MetaNetX MNXR99882

6. Hydrogenase (ubiquinone-8: 2 protons) (periplasm)
   Hydrogen [cytosol] + 2 H+ [cytosol] + Ubiquinone-8 [cytosol] -> 2 H+ [periplasm] + Ubiquinol-8 [cytosol]
   Genes: (k141_43_102 and k141_43_97) or (k141_43_101 and k141_43_102 and k141_43_97)
   Rhea 29059, 29060; MetaNetX MNXR100753

7. D-lactate dehydrogenase
   D-Lactate + Ubiquinone-8 -> Pyruvate + Ubiquinol-8  (cytosol)
   Genes: k141_37_164
   Rhea 29079, 29080; MetaNetX MNXR101039

8. L-Lactate dehydrogenase (ubiquinone), EC 1.1.2.3
   L-Lactate + Ubiquinone-8 -> Pyruvate + Ubiquinol-8  (cytosol)
   Genes: k141_47_159
   MetaNetX MNXR101273

9. NADH dehydrogenase (ubiquinone-8 & 3 protons) (periplasm), EC 1.6.5.3
   4 H+ [cytosol] + NADH [cytosol] + Ubiquinone-8 [cytosol] -> 3 H+ [periplasm] + NAD+ [cytosol] + Ubiquinol-8 [cytosol]
   Genes: (k141_13_114 and k141_43_100 and k141_52_41) or (k141_13_114 and k141_52_41 and k141_52_44) or (k141_13_114 and k141_43_100 and k141_43_101 and k141_43_97) or (k141_13_114 and k141_43_100 and k141_43_102 and k141_52_41) or (k141_13_114 and k141_43_100 and k141_43_102 and k141_52_44) or (k141_13_114 and k141_43_100 and k141_43_101 and k141_43_102 and k141_43_97) or (k141_13_114 and k141_43_100 and k141_43_101 and k141_43_102 and k141_52_41) or (k141_13_114 and k141_43_100 and k141_43_101 and k141_43_102 and k141_52_44)
   MetaNetX MNXR101864

10. NADH dehydrogenase (demethylmenaquinone-8 & 3 protons) (periplasm), EC 1.6.5.3
   2-Demethylmenaquinone 8 [cytosol] + 4 H+ [cytosol] + NADH [cytosol] -> 2-Demethylmenaquinol 8 [cytosol] + 3 H+ [periplasm] + NAD+ [cytosol]
   Genes: (k141_13_114 and k141_43_100 and k141_52_41) or (k141_13_114 and k141_43_100 and k141_43_101 and k141_43_97) or (k141_13_114 and k141_43_100 and k141_43_102 and k141_52_41) or (k141_13_114 and k141_43_100 and k141_43_102 and k141_52_44) or (k141_13_114 and k141_43_100 and k141_43_101 and k141_43_102 and k141_43_97) or (k141_13_114 and k141_43_100 and k141_43_101 and k141_43_102 and k141_52_41) or (k141_13_114 and k141_43_100 and k141_43_101 and k141_43_102 and k141_52_44)
   MetaNetX MNXR101866

11. NADH dehydrogenase (ubiquinone-8 )
   H+ + NADH + Ubiquinone-8 -> NAD+ + Ubiquinol-8  (cytosol)
   Genes: k141_52_41 or (k141_13_111 and k141_13_114 and k141_43_102 and k141_43_97 and k141_52_41)
   Rhea 29107, 29108; MetaNetX MNXR101872

12. NADH dehydrogenase (demethylmenaquinone-8 & 0 protons)
   2-Demethylmenaquinone 8 + H+ + NADH -> 2-Demethylmenaquinol 8 + NAD+  (cytosol)
   Genes: (k141_13_114 and k141_43_102 and k141_52_41) or (k141_13_111 and k141_13_114 and k141_43_102 and k141_43_97 and k141_52_41)
   Rhea 30507, 30508; MetaNetX MNXR101876

13. NAD transhydrogenase, EC 1.6.1.1, 1.6.1.2, 1.6.1.3
   NAD+ + NADPH -> NADH + NADP+  (cytosol)
   Genes: k141_47_54
   Rhea 11692, 11693; KEGG R00112; MetaNetX MNXR101898

14. Nitrite Reductase (NADH), EC 1.7.1.15, 1.7.1.4
   5 H+ + 3 NADH + Nitrite -> 2 H2O + 3 NAD+ + Ammonium  (cytosol)
   Genes: k141_50_66
   Rhea 24628, 24629; KEGG R00787; MetaNetX MNXR102062

15. Polyphosphate kinase
   ATP + Phosphate -> ADP + Diphosphate  (cytosol)
   Genes: k141_37_304 or k141_43_276

16. Polyphosphate kinase
   ATP + Diphosphate -> ADP + Inorganic triphosphate  (cytosol)
   Genes: k141_37_304 or k141_43_276

17. Succinate dehyrdogenase
   FADH2 + Ubiquinone-8 -> FAD + Ubiquinol-8  (cytosol)
   Genes: k141_43_228
   MetaNetX MNXR104630

18. Thioredoxin reductase (NADPH), EC 1.6.4.5, 1.8.1.9
   H+ + NADPH + Oxidized thioredoxin -> NADP+ + Reduced thioredoxin  (cytosol)
   Genes: k141_19_38 or k141_27_103 or k141_37_261 or k141_37_262 or (k141_37_261 and k141_37_262)
   KEGG R02016; MetaNetX MNXR104766

19. Crotonobetainyl-CoA: carnitine CoA transferase, EC 2.8.3.21
   L-Carnitine + Crotonobetainyl-CoA <-> L-Carnitinyl-CoA + Crotonobetaine  (cytosol)
   Genes: k141_6_22
   Rhea 28526, 28527; KEGG R10643; MetaNetX MNXR96899

20. Carnityl-CoA dehydratse, EC 4.2.1.149
   L-Carnitinyl-CoA <-> Crotonobetainyl-CoA + H2O  (cytosol)
   Genes: k141_43_473
   Rhea 28338, 28339; KEGG R10675; MetaNetX MNXR96900

21. Cytochrome oxidase bd (menaquinol-8: 2 protons) (periplasm)
   2 H+ [cytosol] + Menaquinol 8 [cytosol] + 0.5 O2 [cytosol] -> H2O [cytosol] + 2 H+ [periplasm] + Menaquinone 8 [cytosol]
   Genes: k141_47_78
   MetaNetX MNXR97032

22. Glycerol-3-phosphate dehydrogenase (menaquinone-8)
   Glycerol 3-phosphate + Menaquinone 8 -> Dihydroxyacetone phosphate + Menaquinol 8  (cytosol)
   Genes: k141_47_182
   Rhea 29223, 29224; MetaNetX MNXR99881

23. Quinol monooxygenase (menaquinol 8)
   Menaquinol 8 + 2 O2 -> 2 H+ + Menaquinone 8 + 2 Superoxide anion  (cytosol)
   Rhea 29183, 29184; MetaNetX MNXR103393

24. L-Lactate dehydrogenase (menaquinone), EC 1.1.2.3
   L-Lactate + Menaquinone 8 -> Menaquinol 8 + Pyruvate  (cytosol)
   Genes: k141_47_159
   MetaNetX MNXR101275

25. NADH dehydrogenase (menaquinone-8 & 0 protons)
   H+ + Menaquinone 8 + NADH -> Menaquinol 8 + NAD+  (cytosol)
   Genes: (k141_13_114 and k141_43_102 and k141_52_41) or (k141_13_111 and k141_13_114 and k141_43_102 and k141_43_97 and k141_52_41)
   Rhea 29243, 29244; MetaNetX MNXR101863

26. NADH dehydrogenase (menaquinone-8 & 3 protons) (periplasm), EC 1.6.5.3
   4 H+ [cytosol] + Menaquinone 8 [cytosol] + NADH [cytosol] -> 3 H+ [periplasm] + Menaquinol 8 [cytosol] + NAD+ [cytosol]
   Genes: (k141_13_114 and k141_43_100 and k141_52_41) or (k141_13_114 and k141_43_100 and k141_43_101 and k141_43_97) or (k141_13_114 and k141_43_100 and k141_43_102 and k141_52_41) or (k141_13_114 and k141_43_100 and k141_43_102 and k141_52_44) or (k141_13_114 and k141_43_100 and k141_43_101 and k141_43_102 and k141_43_97) or (k141_13_114 and k141_43_100 and k141_43_101 and k141_43_102 and k141_52_41) or (k141_13_114 and k141_43_100 and k141_43_101 and k141_43_102 and k141_52_44)
   MetaNetX MNXR101865

27. NADPH Quinone Reductase (Menaquinone-8)
   H+ + Menaquinone 8 + NADPH -> Menaquinol 8 + NADP+  (cytosol)
   Genes: k141_43_506
   Rhea 29115, 29116; MetaNetX MNXR101892

Genes: k141_13_29, k141_13_32, k141_13_33, k141_13_34, k141_21_7, k141_37_245, k141_6_22, k141_43_473, k141_47_78, k141_47_182, k141_43_102, k141_43_97, k141_43_101, k141_37_164, k141_47_159, k141_13_114, k141_52_41, k141_13_111, k141_43_100, k141_52_44, k141_43_506, k141_47_54, k141_50_66, k141_37_304, k141_43_276, k141_43_228, k141_19_38, k141_27_103, k141_37_261, k141_37_262

Subsystem: Oxidative Phosphorylation